1496.5035.PATRIC.KEGGprot.bhi (csbl/cdifficile_diet_interactions): Valine, leucine and isoleucine biosynthesis
Organism: an organism or community that the file does not name
13 reactions and 7 genes.
The model file names no subsystems; reactions are grouped by the subsystem or pathway that their identifiers have in BiGG, VMH, KEGG or MetaCyc, so a group may be only a fragment of its pathway.
Gene identifiers with a prefix, such as cdf:CD630_09900, appear to be sequence matches in KEGG and can belong to other species.

reaction | equation | compartment | EC | gene rule | PMID
(R)-2-Methylmalate Hydro-Lyase | D-Citramalate ⇌ H2O + Citraconate | cytosol | 4.2.1.35 | cdf:CD630_09900 or cdc:CD196_0864 | -
2-methylmaleate hydratase | Citraconate + H2O ⇌ D-erythro-3-Methylmalate | cytosol | - | cdf:CD630_09900 or cdc:CD196_0864 | -
(2R,3S)-3-methylmalate:NAD+ oxidoreductase | NAD + D-erythro-3-Methylmalate → NADH + CO2 + 2-Oxobutyrate | cytosol | 1.1.1.85 | cdc:CD196_0865 | -
Acetolactate Synthase | Pyruvate + H+ + 2-Oxobutyrate ⇌ CO2 + 2-Aceto-2-hydroxybutanoate | cytosol | 2.2.1.6 | cdc:CD196_1437 | -
(S)-2-Aceto-2-hydroxybutanoate:NADP+ oxidoreductase (isomerizing) | 2-Aceto-2-hydroxybutanoate ⇌ (R)-3-Hydroxy-3-methyl-2-oxopentanoate | cytosol | 1.1.1.86, 5.4.99.3 | cdc:CD196_1436 | -
(R)-2,3-Dihydroxy-3-methylpentanoate:NADP+ oxidoreductase | NADP + 2,3-Dihydroxy-3-methylvalerate ⇌ NADPH + H+ + (R)-3-Hydroxy-3-methyl-2-oxopentanoate | cytosol | 1.1.1.86 | cdc:CD196_1436 | -
Isopropylmalate Isomerase | 3-Isopropylmalate ⇌ H2O + 2-Isopropylmaleate | cytosol | 4.2.1.33 | cdf:CD630_09900 or cdc:CD196_0864 | -
Isopropylmalate Isomerase | 2-Isopropylmalate ⇌ 2-Isopropylmaleate + H2O | cytosol | 4.2.1.33 | cdf:CD630_09900 or cdc:CD196_0864 | -
2-Isopropylmalate Synthase | 3-Methyl-2-oxobutanoate + H2O + Acetyl-CoA → CoA + H+ + 2-Isopropylmalate | cytosol | 2.3.3.13, 4.1.3.12 | cdc:CD196_0862 | -
(2R,3S)-3-isopropylmalate:NAD+ oxidoreductase | NAD + 3-Isopropylmalate ⇌ 2-isopropyl-3-oxosuccinate + NADH + H+ | cytosol | 1.1.1.85 | cdc:CD196_0865 | -
Dihydroxy-Acid Dehydratase | 2,3-Dihydroxy-3-methylvalerate → H2O + 3MOP | cytosol | 4.2.1.9 | cdc:CD196_1884 | -
(S)-2-Acetolactate methylmutase | (2S)-2-hydroxy-2-methyl-3-oxobutanoate ⇌ 2-Oxo-3-hydroxyisovalerate | cytosol | 1.1.1.86, 5.4.99.3 | cdc:CD196_1436 | -
(R)-2,3-Dihydroxy-3-methylbutanoate:NADP+ oxidoreductase | NADP + 2,3-Dihydroxy-isovalerate ⇌ NADPH + H+ + 2-Oxo-3-hydroxyisovalerate | cytosol | 1.1.1.86 | cdc:CD196_1436 | -